Pathway: 2-Oxocarboxylic acid metabolism - Thermus thermophilus HB8
KEGG pathway ttj01210
Organism: Thermus thermophilus HB8 (Prokaryotes > Bacteria > Deinococcota > Thermus)
Derived from the reference map by orthology, which does not show that the pathway is active here.
Class: Pathway map

Valine/isoleucine biosynthesis, pyruvate => valine / 2-oxobutanoate => isoleucine (module M00019, complete in this genome)
1) Pyruvate => (S)-2-Acetolactate. (S)-2-Acetolactate + CO2 <=> 2 Pyruvate (R00226, EC 2.2.1.6). Catalysed by acetolactate synthase I/II/III large subunit: TTHA1213; acetolactate synthase I/III small subunit: TTHA1212.
2) (S)-2-Acetolactate <=> 3-Hydroxy-3-methyl-2-oxobutanoic acid (R05071, EC 1.1.1.86). Catalysed by ketol-acid reductoisomerase: TTHA1211.
3) 3-Hydroxy-3-methyl-2-oxobutanoic acid => (R)-2,3-Dihydroxy-3-methylbutanoate. (R)-2,3-Dihydroxy-3-methylbutanoate + NADP+ <=> 3-Hydroxy-3-methyl-2-oxobutanoic acid + NADPH + H+ (R04440, EC 1.1.1.86). Catalysed by ketol-acid reductoisomerase: TTHA1211.
  Alternative to steps 2-3: (S)-2-Acetolactate => (R)-2,3-Dihydroxy-3-methylbutanoate. (R)-2,3-Dihydroxy-3-methylbutanoate + NADP+ <=> (S)-2-Acetolactate + NADPH + H+ (R04439, EC 1.1.1.86). Catalysed by ketol-acid reductoisomerase: TTHA1211.
4) (R)-2,3-Dihydroxy-3-methylbutanoate => 3-Methyl-2-oxobutanoic acid. (R)-2,3-Dihydroxy-3-methylbutanoate <=> 3-Methyl-2-oxobutanoic acid + H2O (R04441, EC 4.2.1.9). Catalysed by dihydroxy-acid dehydratase: TTHA1234.
5) 3-Methyl-2-oxobutanoic acid <=> L-Valine. L-Valine + 2-Oxoglutarate <=> 3-Methyl-2-oxobutanoic acid + L-Glutamate (R01214, EC 2.6.1.42). Catalysed by branched-chain amino acid aminotransferase: TTHA0124.
6) New starting compound: 2-Oxobutanoate => (S)-2-Aceto-2-hydroxybutanoate. Pyruvate + 2-Oxobutanoate <=> (S)-2-Aceto-2-hydroxybutanoate + CO2 (R08648, EC 2.2.1.6). Catalysed by acetolactate synthase I/II/III large subunit: TTHA1213; acetolactate synthase I/III small subunit: TTHA1212.
7) (S)-2-Aceto-2-hydroxybutanoate <=> (R)-3-Hydroxy-3-methyl-2-oxopentanoate (R05069, EC 1.1.1.86). Catalysed by ketol-acid reductoisomerase: TTHA1211.
8) (R)-3-Hydroxy-3-methyl-2-oxopentanoate => (R)-2,3-Dihydroxy-3-methylpentanoate. (R)-2,3-Dihydroxy-3-methylpentanoate + NADP+ <=> (R)-3-Hydroxy-3-methyl-2-oxopentanoate + NADPH + H+ (R05068, EC 1.1.1.86). Catalysed by ketol-acid reductoisomerase: TTHA1211.
9) (R)-2,3-Dihydroxy-3-methylpentanoate => (S)-3-Methyl-2-oxopentanoic acid. (R)-2,3-Dihydroxy-3-methylpentanoate <=> (S)-3-Methyl-2-oxopentanoic acid + H2O (R05070, EC 4.2.1.9). Catalysed by dihydroxy-acid dehydratase: TTHA1234.
10) (S)-3-Methyl-2-oxopentanoic acid <=> L-Isoleucine. L-Isoleucine + 2-Oxoglutarate <=> (S)-3-Methyl-2-oxopentanoic acid + L-Glutamate (R02199, EC 2.6.1.42). Catalysed by branched-chain amino acid aminotransferase: TTHA0124.

Citrate cycle, first carbon oxidation, oxaloacetate => 2-oxoglutarate (module M00010, complete in this genome)
1) Oxaloacetate + Acetyl-CoA => Citrate. Citrate + CoA <=> Acetyl-CoA + H2O + Oxaloacetate (R00351, EC 2.3.3.1, 2.3.3.5). Catalysed by citrate synthase: TTHA1343.
2) Citrate => Isocitrate. Citrate <=> cis-Aconitate + H2O (R01325, EC 4.2.1.3). Catalysed by aconitate hydratase: TTHA0726. Then: Isocitrate <=> cis-Aconitate + H2O (R01900, EC 4.2.1.3). Catalysed by aconitate hydratase: TTHA0726. Alternatively: Citrate <=> Isocitrate (R01324, EC 4.2.1.3). Catalysed by aconitate hydratase: TTHA0726.
3) Isocitrate => 2-Oxoglutarate. Isocitrate + NADP+ <=> Oxalosuccinate + NADPH + H+ (R01899, EC 1.1.1.42). Catalysed by isocitrate dehydrogenase: TTHA1535. Then: Oxalosuccinate <=> 2-Oxoglutarate + CO2 (R00268, EC 1.1.1.42). Catalysed by isocitrate dehydrogenase: TTHA1535. Alternatively: Isocitrate + NADP+ <=> 2-Oxoglutarate + CO2 + NADPH + H+ (R00267, EC 1.1.1.42). Catalysed by isocitrate dehydrogenase: TTHA1535.

Lysine biosynthesis, mediated by LysW, 2-aminoadipate => lysine (module M00031, complete in this genome)
1) L-2-Aminoadipate => LysW-gamma-L-alpha-aminoadipate. L-2-Aminoadipate + alpha-Aminoadipate carrier protein LysW + ATP <=> LysW-gamma-L-alpha-aminoadipate + ADP + Orthophosphate (R09775, EC 6.3.2.43). Catalysed by [lysine-biosynthesis-protein LysW]---L-2-aminoadipate ligase: TTHA1907.
2) LysW-gamma-L-alpha-aminoadipate => LysW-gamma-L-alpha-aminoadipyl 6-phosphate. LysW-gamma-L-alpha-aminoadipate + ATP <=> LysW-gamma-L-alpha-aminoadipyl 6-phosphate + ADP (R09776, EC 2.7.2.17). Catalysed by [amino group carrier protein]-L-2-aminoadipate/L-glutamate 6-kinase: TTHA1903.
3) LysW-gamma-L-alpha-aminoadipyl 6-phosphate => LysW-gamma-L-alpha-aminoadipate 6-semialdehyde. LysW-gamma-L-alpha-aminoadipyl 6-phosphate + NADPH + H+ <=> LysW-gamma-L-alpha-aminoadipate 6-semialdehyde + NADP+ + Orthophosphate (R09777, EC 1.2.1.103). Catalysed by [amino group carrier protein]-6-phospho-L-2-aminoadipate/5-phospho-L-glutamate reductase: TTHA1904.
4) LysW-gamma-L-alpha-aminoadipate 6-semialdehyde => LysW-gamma-L-lysine. LysW-gamma-L-alpha-aminoadipate 6-semialdehyde + L-Glutamate <=> LysW-gamma-L-lysine + 2-Oxoglutarate (R09778, EC 2.6.1.118). Catalysed by [amino-group carrier protein]-gamma-(L-lysyl/L-ornithyl)-L-glutamate aminotransferase: TTHA1755.
5) LysW-gamma-L-lysine => L-Lysine. LysW-gamma-L-lysine + H2O <=> L-Lysine + alpha-Aminoadipate carrier protein LysW (R09779, EC 3.5.1.130). Catalysed by [amino group carrier protein]-lysine/ornithine hydrolase: TTHA1757.

Lysine biosynthesis, 2-oxoglutarate => 2-oxoadipate (module M00433, complete in this genome)
1) 2-Oxoglutarate + Acetyl-CoA => (R)-2-Hydroxybutane-1,2,4-tricarboxylate. Acetyl-CoA + H2O + 2-Oxoglutarate <=> (R)-2-Hydroxybutane-1,2,4-tricarboxylate + CoA (R00271, EC 2.3.3.14). Catalysed by homocitrate synthase: TTHA1914.
2) (R)-2-Hydroxybutane-1,2,4-tricarboxylate => (Z)-But-1-ene-1,2,4-tricarboxylate. (R)-2-Hydroxybutane-1,2,4-tricarboxylate <=> (Z)-But-1-ene-1,2,4-tricarboxylate + H2O (R03444, EC 4.2.1.114). Catalysed by methanogen homoaconitase large subunit: TTHA1911; methanogen homoaconitase small subunit: TTHA1910.
3) (Z)-But-1-ene-1,2,4-tricarboxylate => Homoisocitrate. Homoisocitrate <=> (Z)-But-1-ene-1,2,4-tricarboxylate + H2O (R04371, EC 4.2.1.114). Catalysed by methanogen homoaconitase large subunit: TTHA1911; methanogen homoaconitase small subunit: TTHA1910.
  Alternative to steps 2-3: (R)-2-Hydroxybutane-1,2,4-tricarboxylate <=> Homoisocitrate (R09720, EC 4.2.1.114). Catalysed by methanogen homoaconitase large subunit: TTHA1911; methanogen homoaconitase small subunit: TTHA1910.
4) Homoisocitrate => 2-Oxoadipate. Homoisocitrate + NAD+ <=> 2-Oxoadipate + CO2 + NADH + H+ (R01934, EC 1.1.1.87). Catalysed by homoisocitrate dehydrogenase: TTHA1378.

Leucine biosynthesis, 2-oxoisovalerate => 2-oxoisocaproate (module M00432, complete in this genome)
1) 3-Methyl-2-oxobutanoic acid + Acetyl-CoA => alpha-Isopropylmalate. alpha-Isopropylmalate + CoA <=> Acetyl-CoA + 3-Methyl-2-oxobutanoic acid + H2O (R01213, EC 2.3.3.13). Catalysed by 2-isopropylmalate synthase: TTHA1208, TTHA1210.
2) alpha-Isopropylmalate => (2R,3S)-3-Isopropylmalate. alpha-Isopropylmalate <=> 2-Isopropylmaleate + H2O (R03968, EC 4.2.1.33). Catalysed by 3-isopropylmalate/(R)-2-methylmalate dehydratase large subunit: TTHA1228; 3-isopropylmalate/(R)-2-methylmalate dehydratase small subunit: TTHA1229. Then: (2R,3S)-3-Isopropylmalate <=> 2-Isopropylmaleate + H2O (R04001, EC 4.2.1.33). Catalysed by 3-isopropylmalate/(R)-2-methylmalate dehydratase large subunit: TTHA1228; 3-isopropylmalate/(R)-2-methylmalate dehydratase small subunit: TTHA1229.
3) (2R,3S)-3-Isopropylmalate => 4-Methyl-2-oxopentanoate. (2R,3S)-3-Isopropylmalate + NAD+ <=> (2S)-2-Isopropyl-3-oxosuccinate + NADH + H+ (R04426, EC 1.1.1.85). Catalysed by 3-isopropylmalate dehydrogenase: TTHA1230. Then: 4-Methyl-2-oxopentanoate + CO2 <=> (2S)-2-Isopropyl-3-oxosuccinate (R01652). Non-enzymatic.

Ornithine biosynthesis, glutamate => ornithine (module M00028, partly present)
1) L-Glutamate => N-Acetyl-L-glutamate. Acetyl-CoA + L-Glutamate <=> CoA + N-Acetyl-L-glutamate (R00259, EC 2.3.1.1). Catalysed by amino-acid N-acetyltransferase: TTHA0282; glutamate N-acetyltransferase / amino-acid N-acetyltransferase: TTHA1196.
2) N-Acetyl-L-glutamate => N-Acetyl-L-glutamate 5-phosphate. ATP + N-Acetyl-L-glutamate <=> ADP + N-Acetyl-L-glutamate 5-phosphate (R02649, EC 2.7.2.8). Catalysed by acetylglutamate kinase: TTHA1950.
3) N-Acetyl-L-glutamate 5-phosphate => N-Acetyl-L-glutamate 5-semialdehyde. N-Acetyl-L-glutamate 5-semialdehyde + Orthophosphate + NADP+ <=> N-Acetyl-L-glutamate 5-phosphate + NADPH + H+ (R03443, EC 1.2.1.38). Catalysed by N-acetyl-gamma-glutamyl-phosphate reductase: TTHA1197.
4) N-Acetyl-L-glutamate 5-semialdehyde => N-Acetylornithine. Reaction R02283. No gene is listed for this step.
5) N-Acetylornithine => L-Ornithine. N-Acetylornithine + L-Glutamate <=> L-Ornithine + N-Acetyl-L-glutamate (R02282, EC 2.3.1.35). Catalysed by glutamate N-acetyltransferase / amino-acid N-acetyltransferase: TTHA1196.

Ornithine biosynthesis, mediated by LysW, glutamate => ornithine (module M00763, partly present)
1) L-Glutamate => LysW-L-glutamate. Reaction R10929. No gene is listed for this step.
2) LysW-L-glutamate => LysW-L-glutamyl 5-phosphate. LysW-L-glutamate + ATP <=> LysW-L-glutamyl 5-phosphate + ADP (R10930, EC 2.7.2.19). Catalysed by [amino group carrier protein]-L-2-aminoadipate/L-glutamate 6-kinase: TTHA1903.
3) LysW-L-glutamyl 5-phosphate => LysW-L-glutamate 5-semialdehyde. LysW-L-glutamyl 5-phosphate + NADPH + H+ <=> LysW-L-glutamate 5-semialdehyde + NADP+ + Orthophosphate (R10931, EC 1.2.1.106). Catalysed by [amino group carrier protein]-6-phospho-L-2-aminoadipate/5-phospho-L-glutamate reductase: TTHA1904.
4) LysW-L-glutamate 5-semialdehyde => LysW-L-ornithine. LysW-L-glutamate 5-semialdehyde + L-Glutamate <=> LysW-L-ornithine + 2-Oxoglutarate (R10932, EC 2.6.1.-). Catalysed by [amino-group carrier protein]-gamma-(L-lysyl/L-ornithyl)-L-glutamate aminotransferase: TTHA1755.
5) LysW-L-ornithine => L-Ornithine. LysW-L-ornithine + H2O <=> L-Ornithine + alpha-Aminoadipate carrier protein LysW (R10933, EC 3.5.1.132). Catalysed by [amino group carrier protein]-lysine/ornithine hydrolase: TTHA1757.

Isoleucine biosynthesis, pyruvate => 2-oxobutanoate (module M00535, partly present)
1) Pyruvate => (R)-2-Methylmalate. Reaction R07399. No gene is listed for this step.
2) (R)-2-Methylmalate => 2-Methylmaleate. (R)-2-Methylmalate <=> 2-Methylmaleate + H2O (R03896, EC 4.2.1.35). Catalysed by 3-isopropylmalate/(R)-2-methylmalate dehydratase large subunit: TTHA1228; 3-isopropylmalate/(R)-2-methylmalate dehydratase small subunit: TTHA1229.
3) 2-Methylmaleate => D-erythro-3-Methylmalate. 2-Methylmaleate + H2O <=> D-erythro-3-Methylmalate (R03898, EC 4.2.1.35). Catalysed by 3-isopropylmalate/(R)-2-methylmalate dehydratase large subunit: TTHA1228; 3-isopropylmalate/(R)-2-methylmalate dehydratase small subunit: TTHA1229.
4) D-erythro-3-Methylmalate => 2-Oxobutanoate. 2-Oxobutanoate + CO2 + NADH + H+ <=> D-erythro-3-Methylmalate + NAD+ (R00994, EC 1.1.1.85). Catalysed by 3-isopropylmalate dehydrogenase: TTHA1230.

Further reactions
  (R)-(Homo)2-citrate => cis-(Homo)2-aconitate. (R)-(Homo)2-citrate <=> cis-(Homo)2-aconitate + H2O (R10392, EC 4.2.1.114). Catalysed by methanogen homoaconitase large subunit: TTHA1911; methanogen homoaconitase small subunit: TTHA1910.
  cis-(Homo)2-aconitate => (-)-threo-Iso(homo)2-citrate. cis-(Homo)2-aconitate + H2O <=> (-)-threo-Iso(homo)2-citrate (R10393, EC 4.2.1.114). Catalysed by methanogen homoaconitase large subunit: TTHA1911; methanogen homoaconitase small subunit: TTHA1910.
  (R)-(Homo)2-citrate <=> (-)-threo-Iso(homo)2-citrate (R10391, EC 4.2.1.114). Catalysed by methanogen homoaconitase large subunit: TTHA1911; methanogen homoaconitase small subunit: TTHA1910.
  (R)-(Homo)3-citrate => cis-(Homo)3-aconitate. (R)-(Homo)3-citrate <=> cis-(Homo)3-aconitate + H2O (R10395, EC 4.2.1.114). Catalysed by methanogen homoaconitase large subunit: TTHA1911; methanogen homoaconitase small subunit: TTHA1910.
  cis-(Homo)3-aconitate => (-)-threo-Iso(homo)3-citrate. cis-(Homo)3-aconitate + H2O <=> (-)-threo-Iso(homo)3-citrate (R10396, EC 4.2.1.114). Catalysed by methanogen homoaconitase large subunit: TTHA1911; methanogen homoaconitase small subunit: TTHA1910.
  (R)-(Homo)3-citrate <=> (-)-threo-Iso(homo)3-citrate (R10394, EC 4.2.1.114). Catalysed by methanogen homoaconitase large subunit: TTHA1911; methanogen homoaconitase small subunit: TTHA1910.
  L-Aspartate => 4-Phospho-L-aspartate. ATP + L-Aspartate <=> ADP + 4-Phospho-L-aspartate (R00480, EC 2.7.2.4). Catalysed by aspartate kinase: TTHA0534.
  4-Phospho-L-aspartate => L-Aspartate 4-semialdehyde. L-Aspartate 4-semialdehyde + Orthophosphate + NADP+ <=> 4-Phospho-L-aspartate + NADPH + H+ (R02291, EC 1.2.1.11). Catalysed by aspartate-semialdehyde dehydrogenase: TTHA0545.
  Links 2-Oxoglutarate + L-Phenylalanine and L-Glutamate + Phenylpyruvate. L-Phenylalanine + 2-Oxoglutarate <=> Phenylpyruvate + L-Glutamate (R00694, EC 2.6.1.1). Catalysed by aspartate aminotransferase: TTHA0046.
  Links 2-Oxoglutarate + L-Tyrosine and L-Glutamate + 3-(4-Hydroxyphenyl)pyruvate. L-Tyrosine + 2-Oxoglutarate <=> 3-(4-Hydroxyphenyl)pyruvate + L-Glutamate (R00734, EC 2.6.1.1). Catalysed by aspartate aminotransferase: TTHA0046.
  2-Oxoglutarate => Succinyl-CoA. 2 Reduced ferredoxin + Succinyl-CoA + CO2 + 2 H+ <=> 2 Oxidized ferredoxin + 2-Oxoglutarate + CoA (R01197, EC 1.2.7.11, 1.2.7.3). Catalysed by 2-oxoglutarate/2-oxoacid ferredoxin oxidoreductase subunit alpha: TTHA1955; 2-oxoglutarate/2-oxoacid ferredoxin oxidoreductase subunit beta: TTHA1956.
  2-Oxoglutarate => Succinyl-CoA. 2-Oxoglutarate + CoA + NAD+ <=> Succinyl-CoA + CO2 + NADH + H+ (R08549, EC 1.2.1.105). Catalysed by 2-oxoglutarate dehydrogenase E1 component: TTHA0289; dihydrolipoyl dehydrogenase: TTHA0233, TTHA0287; 2-oxoglutarate dehydrogenase E2 component (dihydrolipoamide succinyltransferase): TTHA0288.
  Homoisocitrate => Oxaloglutarate. Homoisocitrate + NAD+ <=> Oxaloglutarate + NADH + H+ (R04862, EC 1.1.1.87). Catalysed by homoisocitrate dehydrogenase: TTHA1378.
  Oxaloglutarate => 2-Oxoadipate. Oxaloglutarate <=> 2-Oxoadipate + CO2 (R01936, EC 1.1.1.87). Catalysed by homoisocitrate dehydrogenase: TTHA1378.
  2-Oxoadipate => Glutaryl-CoA. 2-Oxoadipate + CoA + NAD+ <=> Glutaryl-CoA + CO2 + NADH + H+ (R01933, EC 1.2.1.-). Catalysed by dihydrolipoyl dehydrogenase: TTHA0233, TTHA0287; 2-oxoglutarate dehydrogenase E2 component (dihydrolipoamide succinyltransferase): TTHA0288.
  2-Oxoadipate <=> L-2-Aminoadipate. L-2-Aminoadipate + 2-Oxoglutarate <=> 2-Oxoadipate + L-Glutamate (R01939, EC 2.6.1.39). Catalysed by 2-aminoadipate transaminase: TTHA0411.
  Pyruvate => Acetyl-CoA. Pyruvate + CoA + NAD+ <=> Acetyl-CoA + CO2 + NADH + H+ (R00209, EC 1.2.1.104). Catalysed by pyruvate dehydrogenase E1 component subunit alpha: TTHA0939; pyruvate dehydrogenase E1 component subunit beta: TTHA0938; pyruvate dehydrogenase E1 component: TTHA0185; dihydrolipoyl dehydrogenase: TTHA0233, TTHA0287; pyruvate dehydrogenase E2 component (dihydrolipoyllysine-residue acetyltransferase): TTHA0184.
  Pyruvate => Acetyl-CoA. 2 Reduced ferredoxin + Acetyl-CoA + CO2 + 2 H+ <=> 2 Oxidized ferredoxin + Pyruvate + CoA (R01196, EC 1.2.7.11). Catalysed by 2-oxoglutarate/2-oxoacid ferredoxin oxidoreductase subunit alpha: TTHA1955; 2-oxoglutarate/2-oxoacid ferredoxin oxidoreductase subunit beta: TTHA1956.
  3-Methyl-2-oxobutanoic acid => 2-Methylpropanoyl-CoA. 3-Methyl-2-oxobutanoic acid + CoA + NAD+ <=> 2-Methylpropanoyl-CoA + CO2 + NADH + H+ (R01210, EC 1.2.1.25). Catalysed by 2-oxoisovalerate dehydrogenase E1 component subunit alpha: TTHA0229; 2-oxoisovalerate dehydrogenase E1 component subunit beta: TTHA0230; dihydrolipoyl dehydrogenase: TTHA0233, TTHA0287; 2-oxoisovalerate dehydrogenase E2 component (dihydrolipoyl transacylase): TTHA0232.
  2-Oxobutanoate <=> (S)-2-Aminobutanoate. (S)-2-Aminobutanoate + 2-Oxoglutarate <=> 2-Oxobutanoate + L-Glutamate (R10991, EC 2.6.1.42). Catalysed by branched-chain amino acid aminotransferase: TTHA0124.
  (S)-3-Methyl-2-oxopentanoic acid => (S)-2-Methylbutanoyl-CoA. (S)-3-Methyl-2-oxopentanoic acid + CoA + NAD+ <=> (S)-2-Methylbutanoyl-CoA + CO2 + NADH + H+ (R03171, EC 1.2.1.25). Catalysed by 2-oxoisovalerate dehydrogenase E1 component subunit alpha: TTHA0229; 2-oxoisovalerate dehydrogenase E1 component subunit beta: TTHA0230; dihydrolipoyl dehydrogenase: TTHA0233, TTHA0287; 2-oxoisovalerate dehydrogenase E2 component (dihydrolipoyl transacylase): TTHA0232.
  Oxaloacetate <=> L-Aspartate. L-Aspartate + 2-Oxoglutarate <=> Oxaloacetate + L-Glutamate (R00355, EC 2.6.1.1). Catalysed by aspartate aminotransferase: TTHA0046.
  alpha-Isopropylmalate => (2R,3S)-3-Isopropylmalate. (2R,3S)-3-Isopropylmalate <=> alpha-Isopropylmalate (R10170, EC 4.2.1.33). Catalysed by 3-isopropylmalate/(R)-2-methylmalate dehydratase large subunit: TTHA1228; 3-isopropylmalate/(R)-2-methylmalate dehydratase small subunit: TTHA1229.
  (2R,3S)-3-Isopropylmalate => 4-Methyl-2-oxopentanoate. (2R,3S)-3-Isopropylmalate + NAD+ <=> 4-Methyl-2-oxopentanoate + CO2 + NADH + H+ (R10052, EC 1.1.1.85). Catalysed by 3-isopropylmalate dehydrogenase: TTHA1230.
  4-Methyl-2-oxopentanoate <=> L-Leucine. L-Leucine + 2-Oxoglutarate <=> 4-Methyl-2-oxopentanoate + L-Glutamate (R01090, EC 2.6.1.42). Catalysed by branched-chain amino acid aminotransferase: TTHA0124.
  4-Methyl-2-oxopentanoate => 3-Methylbutanoyl-CoA. 4-Methyl-2-oxopentanoate + CoA + NAD+ <=> 3-Methylbutanoyl-CoA + CO2 + NADH + H+ (R01651, EC 1.2.1.25). Catalysed by 2-oxoisovalerate dehydrogenase E1 component subunit alpha: TTHA0229; 2-oxoisovalerate dehydrogenase E1 component subunit beta: TTHA0230; dihydrolipoyl dehydrogenase: TTHA0233, TTHA0287; 2-oxoisovalerate dehydrogenase E2 component (dihydrolipoyl transacylase): TTHA0232.
  L-Alanine <=> Pyruvate. L-Alanine + Glyoxylate <=> Pyruvate + Glycine (R00369, EC 2.6.1.44, 2.6.1.-). Catalysed by alanine-glyoxylate transaminase / serine-glyoxylate transaminase / serine-pyruvate transaminase: TTHA0173; 2-aminoadipate transaminase: TTHA0411.
  2-(2'-Methylthio)ethylmalic acid <=> 3-(2'-Methylthio)ethylmalic acid (R08620, EC 4.2.1.170). Catalysed by 3-isopropylmalate/(R)-2-methylmalate dehydratase large subunit: TTHA1228.
  Links 2-Oxo-5-methylthiopentanoic acid and Homomethionine. 2-Oxo-5-methylthiopentanoic acid + L-Amino acid <=> Homomethionine + 2-Oxo acid (R08622, EC 2.6.1.-). Catalysed by branched-chain amino acid aminotransferase: TTHA0124.
  2-(3'-Methylthio)propylmalic acid <=> 3-(3'-Methylthio)propylmalic acid (R08624, EC 4.2.1.170). Catalysed by 3-isopropylmalate/(R)-2-methylmalate dehydratase large subunit: TTHA1228.
  Links 2-Oxo-6-methylthiohexanoic acid and Dihomomethionine. 2-Oxo-6-methylthiohexanoic acid + L-Amino acid <=> Dihomomethionine + 2-Oxo acid (R08626, EC 2.6.1.-). Catalysed by branched-chain amino acid aminotransferase: TTHA0124.
  2-(4'-Methylthio)butylmalic acid <=> 3-(4'-Methylthio)butylmalic acid (R08628, EC 4.2.1.170). Catalysed by 3-isopropylmalate/(R)-2-methylmalate dehydratase large subunit: TTHA1228.
  2-(5'-Methylthio)pentylmalic acid <=> 3-(5'-Methylthio)pentylmalic acid (R08634, EC 4.2.1.170). Catalysed by 3-isopropylmalate/(R)-2-methylmalate dehydratase large subunit: TTHA1228.
  2-(6'-Methylthio)hexylmalic acid <=> 3-(6'-Methylthio)hexylmalic acid (R08641, EC 4.2.1.170). Catalysed by 3-isopropylmalate/(R)-2-methylmalate dehydratase large subunit: TTHA1228.
  2-(7'-Methylthio)heptylmalic acid <=> 3-(7'-Methylthio)heptylmalic acid (R08645, EC 4.2.1.170). Catalysed by 3-isopropylmalate/(R)-2-methylmalate dehydratase large subunit: TTHA1228.

Modules complete in this genome
  Valine/isoleucine biosynthesis, pyruvate => valine / 2-oxobutanoate => isoleucine (M00019)
  Lysine biosynthesis, mediated by LysW, 2-aminoadipate => lysine (M00031)
  Citrate cycle, first carbon oxidation, oxaloacetate => 2-oxoglutarate (M00010)
  Citrate cycle, second carbon oxidation, 2-oxoglutarate => oxaloacetate (M00011)
  Lysine biosynthesis, 2-oxoglutarate => 2-oxoadipate (M00433)
  Leucine biosynthesis, 2-oxoisovalerate => 2-oxoisocaproate (M00432)
  Pyruvate oxidation, pyruvate => acetyl-CoA (M00307)
